A KEGG organism pathway
Organism: Clostridium manihotivorum (Prokaryotes > Bacteria > Clostridia > Clostridium)
The steps and any description are KEGG's general ones. This genome's genes are matched to them by orthology.

Reaction sequence 1
1) D-Fructose 6-phosphate + D-Glyceraldehyde 3-phosphate <=> D-Erythrose 4-phosphate + D-Xylulose 5-phosphate (R01067, EC 2.2.1.1). Catalysed by transketolase: tkt (C1I91_17740), tkt (C1I91_19690), C1I91_26980, C1I91_26985.
2) D-Erythrose 4-phosphate + D-Fructose 6-phosphate <=> Sedoheptulose 7-phosphate + D-Glyceraldehyde 3-phosphate. Sedoheptulose 7-phosphate + D-Glyceraldehyde 3-phosphate <=> D-Erythrose 4-phosphate + D-Fructose 6-phosphate (R08575, EC 2.2.1.2). Catalysed by transaldolase: fsa (C1I91_17745), fsa (C1I91_19695).
3) Sedoheptulose 7-phosphate + D-Glyceraldehyde 3-phosphate <=> D-Ribose 5-phosphate + D-Xylulose 5-phosphate (R01641, EC 2.2.1.1). Catalysed by transketolase: tkt, C1I91_26980, C1I91_26985.
4) D-Xylulose 5-phosphate <=> D-Ribulose 5-phosphate. D-Ribulose 5-phosphate <=> D-Xylulose 5-phosphate (R01529, EC 5.1.3.1). Catalysed by ribulose-phosphate 3-epimerase: C1I91_17295.
5) D-Ribulose 5-phosphate <=> D-Ribose 5-phosphate. D-Ribose 5-phosphate <=> D-Ribulose 5-phosphate (R01056, EC 5.3.1.6). Catalysed by ribose 5-phosphate isomerase A: rpiA (C1I91_04280); ribose 5-phosphate isomerase B: rpiB (C1I91_07100).

Reaction sequence 2
1) D-Galacturonate <=> D-Tagaturonate (R01983, EC 5.3.1.12). Catalysed by glucuronate isomerase: C1I91_07850, C1I91_23630.
2) D-Tagaturonate <=> D-Altronate. D-Altronate + NAD+ <=> D-Tagaturonate + NADH + H+ (R02555, EC 1.1.1.58). Catalysed by tagaturonate reductase: C1I91_07865.
3) D-Altronate <=> 2-Dehydro-3-deoxy-D-gluconate. D-Altronate <=> 2-Dehydro-3-deoxy-D-gluconate + H2O (R01540, EC 4.2.1.7). Catalysed by altronate hydrolase: C1I91_07870.
4) 2-Dehydro-3-deoxy-D-gluconate <=> 2-Dehydro-3-deoxy-6-phospho-D-gluconate. ATP + 2-Dehydro-3-deoxy-D-gluconate <=> ADP + 2-Dehydro-3-deoxy-6-phospho-D-gluconate (R01541, EC 2.7.1.45). Catalysed by 2-dehydro-3-deoxygluconokinase: C1I91_07880, C1I91_23595.
5) 2-Dehydro-3-deoxy-6-phospho-D-gluconate <=> Pyruvate + D-Glyceraldehyde 3-phosphate. 2-Dehydro-3-deoxy-6-phospho-D-gluconate <=> D-Glyceraldehyde 3-phosphate + Pyruvate (R05605, EC 4.1.2.14). Catalysed by 2-dehydro-3-deoxyphosphogluconate aldolase / (4S)-4-hydroxy-2-oxoglutarate aldolase: C1I91_07875, C1I91_23645.

Reaction sequence 3
1) Acetyl-CoA <=> Acetyl phosphate. Acetyl-CoA + Orthophosphate <=> CoA + Acetyl phosphate (R00230, EC 2.3.1.8). Catalysed by phosphate acetyltransferase: C1I91_17235.
2) Acetyl phosphate <=> Acetate. ATP + Acetate <=> ADP + Acetyl phosphate (R00315, EC 2.7.2.1). Catalysed by acetate kinase: C1I91_17230.

Reaction sequence 4 (genes listed for only part of it)
1) CO2 + D-Ribulose 1,5-bisphosphate <=> 3-Phospho-D-glycerate. Reaction R00024. No gene is listed for this step.
2) 3-Phospho-D-glycerate <=> 3-Phospho-D-glyceroyl phosphate. ATP + 3-Phospho-D-glycerate <=> ADP + 3-Phospho-D-glyceroyl phosphate (R01512, EC 2.7.2.3). Catalysed by phosphoglycerate kinase: pgk (C1I91_24765).
3) 3-Phospho-D-glyceroyl phosphate <=> D-Glyceraldehyde 3-phosphate. D-Glyceraldehyde 3-phosphate + Orthophosphate + NAD+ <=> 3-Phospho-D-glyceroyl phosphate + NADH + H+ (R01061, EC 1.2.1.12). Catalysed by glyceraldehyde 3-phosphate dehydrogenase (phosphorylating): gap (C1I91_17855), gap (C1I91_24770).
4) D-Glyceraldehyde 3-phosphate <=> Glycerone phosphate (R01015, EC 5.3.1.1). Catalysed by triosephosphate isomerase (TIM): C1I91_24760.
5) D-Glyceraldehyde 3-phosphate + Glycerone phosphate <=> D-Fructose 1,6-bisphosphate. D-Fructose 1,6-bisphosphate <=> Glycerone phosphate + D-Glyceraldehyde 3-phosphate (R01068, EC 4.1.2.13). Catalysed by fructose-bisphosphate aldolase, class II: fba (C1I91_25030).
6) D-Fructose 1,6-bisphosphate <=> D-Fructose 6-phosphate. Reaction R00762. No gene is listed for this step.
7) D-Fructose 6-phosphate + D-Glyceraldehyde 3-phosphate <=> D-Erythrose 4-phosphate + D-Xylulose 5-phosphate. Reaction R01067 (tkt, C1I91_26980, C1I91_26985), as in step 1 of reaction sequence 1.
8) D-Erythrose 4-phosphate + Glycerone phosphate <=> Sedoheptulose 1,7-bisphosphate. Sedoheptulose 1,7-bisphosphate <=> Glycerone phosphate + D-Erythrose 4-phosphate (R01829, EC 4.1.2.13). Catalysed by fructose-bisphosphate aldolase, class II: fba.
9) From the product of step 7: D-Erythrose 4-phosphate + D-Fructose 6-phosphate <=> Sedoheptulose 7-phosphate + D-Glyceraldehyde 3-phosphate. Reaction R08575 (fsa), as in step 2 of reaction sequence 1.
10) From the product of step 8: Sedoheptulose 1,7-bisphosphate <=> Sedoheptulose 7-phosphate. Reaction R01845. No gene is listed for this step.
11) Sedoheptulose 7-phosphate + D-Glyceraldehyde 3-phosphate <=> D-Ribose 5-phosphate + D-Xylulose 5-phosphate. Reaction R01641 (tkt, C1I91_26980, C1I91_26985), as in step 3 of reaction sequence 1.
12) D-Ribose 5-phosphate <=> D-Ribulose 5-phosphate. Reaction R01056 (rpiA, rpiB), as in step 5 of reaction sequence 1.
13) From the product of step 11: D-Xylulose 5-phosphate <=> D-Ribulose 5-phosphate. Reaction R01529 (C1I91_17295), as in step 4 of reaction sequence 1.
14) D-Ribulose 5-phosphate <=> D-Ribulose 1,5-bisphosphate. Reaction R01523. No gene is listed for this step.

Reaction sequence 5 (genes listed for only part of it)
1) beta-D-Glucose 6-phosphate <=> D-Glucono-1,5-lactone 6-phosphate. Reaction R02736 or R10907. No gene is listed for this step.
2) D-Glucono-1,5-lactone 6-phosphate <=> 6-Phospho-D-gluconate. D-Glucono-1,5-lactone 6-phosphate + H2O <=> 6-Phospho-D-gluconate (R02035, EC 3.1.1.31). Catalysed by 6-phosphogluconolactonase: C1I91_23245.
3) 6-Phospho-D-gluconate <=> D-Ribulose 5-phosphate. Reaction R01528 or R10221. No gene is listed for this step.
4) D-Ribulose 5-phosphate <=> D-Xylulose 5-phosphate. Reaction R01529 (C1I91_17295), as in step 4 of reaction sequence 1.
5) From the product of step 3: D-Ribulose 5-phosphate <=> D-Ribose 5-phosphate. Reaction R01056 (rpiA, rpiB), as in step 5 of reaction sequence 1.
6) D-Ribose 5-phosphate + D-Xylulose 5-phosphate <=> Sedoheptulose 7-phosphate + D-Glyceraldehyde 3-phosphate. Reaction R01641 (tkt, C1I91_26980, C1I91_26985), as in step 3 of reaction sequence 1.
7) Sedoheptulose 7-phosphate + D-Glyceraldehyde 3-phosphate <=> D-Erythrose 4-phosphate + D-Fructose 6-phosphate. Reaction R08575 (fsa), as in step 2 of reaction sequence 1.
8) D-Erythrose 4-phosphate + D-Xylulose 5-phosphate <=> D-Fructose 6-phosphate + D-Glyceraldehyde 3-phosphate. Reaction R01067 (tkt, C1I91_26980, C1I91_26985), as in step 1 of reaction sequence 1.
9) D-Fructose 6-phosphate <=> alpha-D-Glucose 6-phosphate. alpha-D-Glucose 6-phosphate <=> D-Fructose 6-phosphate (R13199, EC 5.3.1.9). Catalysed by glucose-6-phosphate isomerase: C1I91_05685.
10) alpha-D-Glucose 6-phosphate <=> beta-D-Glucose 6-phosphate (R02739, EC 5.3.1.9). Catalysed by glucose-6-phosphate isomerase: C1I91_05685.

Reaction sequence 6 (genes listed for only part of it)
1) CO2 <=> CO. CO + H2O + 2 Oxidized ferredoxin <=> CO2 + 2 Reduced ferredoxin + 2 H+ (R07157, EC 1.2.7.4). Catalysed by anaerobic carbon-monoxide dehydrogenase iron sulfur subunit: C1I91_10770; anaerobic carbon-monoxide dehydrogenase catalytic subunit: cooS (C1I91_10775), cooS (C1I91_16460).
2) From the substrate of step 1: CO2 <=> Formate. CO2 + Hydrogen <=> Formate (R12754, EC 1.17.98.5). Catalysed by formate dehydrogenase (hydrogenase) / hydrogen-dependent carbon dioxide reductase: C1I91_17675; iron hydrogenase HydA2: C1I91_17660.
3) Formate + Tetrahydrofolate <=> 10-Formyltetrahydrofolate. Tetrahydrofolate + Formate + ATP <=> ADP + Orthophosphate + 10-Formyltetrahydrofolate (R00943, EC 6.3.4.3). Catalysed by formate--tetrahydrofolate ligase: C1I91_03185.
4) 10-Formyltetrahydrofolate <=> 5,10-Methenyltetrahydrofolate. 5,10-Methenyltetrahydrofolate + H2O <=> 10-Formyltetrahydrofolate + H+ (R01655, EC 3.5.4.9). Catalysed by methylenetetrahydrofolate dehydrogenase (NADP+) / methenyltetrahydrofolate cyclohydrolase: C1I91_10595.
5) 5,10-Methenyltetrahydrofolate <=> 5,10-Methylenetetrahydrofolate. 5,10-Methylenetetrahydrofolate + NADP+ <=> 5,10-Methenyltetrahydrofolate + NADPH (R01220, EC 1.5.1.5). Catalysed by methylenetetrahydrofolate dehydrogenase (NADP+) / methenyltetrahydrofolate cyclohydrolase: C1I91_10595.
6) 5,10-Methylenetetrahydrofolate <=> 5-Methyltetrahydrofolate. 5-Methyltetrahydrofolate + NAD+ <=> 5,10-Methylenetetrahydrofolate + NADH + H+ (R07168, EC 1.5.1.54). Catalysed by methylenetetrahydrofolate reductase (NADH): metF (C1I91_21850).
7) CO + 5-Methyltetrahydrofolate <=> Tetrahydrofolate + Acetyl-CoA. Reaction R02289 then R08433 or R10243. No gene is listed for this step.

Further reactions
* Acetyl-CoA <=> Malonyl-CoA. ATP + Acetyl-CoA + HCO3- <=> ADP + Orthophosphate + Malonyl-CoA (R00742, EC 6.4.1.2). Catalysed by acetyl-CoA carboxylase, biotin carboxylase subunit: accC (C1I91_22520); acetyl-CoA carboxylase carboxyl transferase subunit alpha: C1I91_22510; acetyl-CoA carboxylase carboxyl transferase subunit beta: C1I91_22515; acetyl-CoA carboxylase biotin carboxyl carrier protein: accB (C1I91_22530).
* Fumarate <=> (S)-Malate. (S)-Malate <=> Fumarate + H2O (R01082, EC 4.2.1.2). Catalysed by fumarate hydratase subunit alpha: C1I91_03835; fumarate hydratase subunit beta: C1I91_03840.
* Acetoacetyl-CoA <=> Acetyl-CoA. 2 Acetyl-CoA <=> CoA + Acetoacetyl-CoA (R00238, EC 2.3.1.9). Catalysed by acetyl-CoA C-acetyltransferase: C1I91_05015, C1I91_07120.
* Acetaldehyde <=> Acetyl-CoA. Acetaldehyde + CoA + NAD+ <=> Acetyl-CoA + NADH + H+ (R00228, EC 1.2.1.10). Catalysed by acetaldehyde dehydrogenase / alcohol dehydrogenase: C1I91_09540.
* Acetyl-CoA <=> Pyruvate. 2 Reduced ferredoxin + Acetyl-CoA + CO2 + 2 H+ <=> 2 Oxidized ferredoxin + Pyruvate + CoA (R01196, EC 1.2.7.1, 1.2.7.11). Catalysed by 2-oxoglutarate/2-oxoacid ferredoxin oxidoreductase subunit alpha: C1I91_07310; 2-oxoglutarate/2-oxoacid ferredoxin oxidoreductase subunit beta: C1I91_07315; pyruvate-ferredoxin/flavodoxin oxidoreductase: nifJ (C1I91_02100), nifJ (C1I91_08195).
* Acetyl-CoA <=> Pyruvate. Pyruvate + CoA + Oxidized flavodoxin <=> Acetyl-CoA + CO2 + Reduced flavodoxin (R10866, EC 1.2.8.1). Catalysed by pyruvate-ferredoxin/flavodoxin oxidoreductase: nifJ.
* Pyruvate <=> Phosphoenolpyruvate. ATP + Pyruvate + Orthophosphate <=> AMP + Phosphoenolpyruvate + Diphosphate (R00206, EC 2.7.9.1). Catalysed by pyruvate, orthophosphate dikinase: C1I91_08805.
* Succinyl-CoA <=> 2-Oxoglutarate. 2 Reduced ferredoxin + Succinyl-CoA + CO2 + 2 H+ <=> 2 Oxidized ferredoxin + 2-Oxoglutarate + CoA (R01197, EC 1.2.7.11, 1.2.7.3). Catalysed by 2-oxoglutarate/2-oxoacid ferredoxin oxidoreductase subunit alpha: C1I91_07310; 2-oxoglutarate/2-oxoacid ferredoxin oxidoreductase subunit beta: C1I91_07315.
* Isocitrate <=> cis-Aconitate. Isocitrate <=> cis-Aconitate + H2O (R01900, EC 4.2.1.3). Catalysed by aconitate hydratase A / 2-methylisocitrate dehydratase: C1I91_22440.
* cis-Aconitate <=> Citrate. Citrate <=> cis-Aconitate + H2O (R01325, EC 4.2.1.3). Catalysed by aconitate hydratase A / 2-methylisocitrate dehydratase: C1I91_22440.
* 2-Oxoglutarate <=> L-Glutamate. L-Glutamate + NADP+ + H2O <=> 2-Oxoglutarate + Ammonia + NADPH + H+ (R00248, EC 1.4.1.13, 1.4.1.4). Catalysed by glutamate dehydrogenase (NADP+): C1I91_24505; glutamate synthase (NADPH) large chain: C1I91_22860; glutamate synthase (NADPH) small chain: C1I91_22855, gltA (C1I91_22955).
* Glycine <=> L-Serine. 5,10-Methylenetetrahydrofolate + Glycine + H2O <=> Tetrahydrofolate + L-Serine (R00945, EC 2.1.2.1). Catalysed by glycine hydroxymethyltransferase: C1I91_09880.
* Hydroxypyruvate <=> D-Glycerate. D-Glycerate + NAD+ <=> Hydroxypyruvate + NADH + H+ (R01388, EC 1.1.1.81). Catalysed by glyoxylate/hydroxypyruvate/2-ketogluconate reductase: C1I91_02000.
* D-Glycerate <=> 2-Phospho-D-glycerate. D-Glycerate + ATP <=> 2-Phospho-D-glycerate + ADP (R08572, EC 2.7.1.165). Catalysed by glycerate 2-kinase: C1I91_24285.
* 2-Phospho-D-glycerate <=> Phosphoenolpyruvate. 2-Phospho-D-glycerate <=> Phosphoenolpyruvate + H2O (R00658, EC 4.2.1.11). Catalysed by enolase 1/2/3: C1I91_24700.
* (3S)-3-Hydroxyadipyl-CoA <=> 3-Oxoadipyl-CoA. (3S)-3-Hydroxyadipyl-CoA + NAD+ <=> 3-Oxoadipyl-CoA + NADH + H+ (R06941, EC 1.1.1.157). Catalysed by 3-hydroxybutyryl-CoA dehydrogenase: C1I91_05425.
* (2R)-O-Phospho-3-sulfolactate <=> (2R)-3-Sulfolactate. (2R)-O-Phospho-3-sulfolactate + H2O <=> (2R)-3-Sulfolactate + Orthophosphate (R05789, EC 3.1.3.71). Catalysed by 2-phosphosulfolactate phosphatase: C1I91_02615.
* L-Aspartate <=> 4-Phospho-L-aspartate. ATP + L-Aspartate <=> ADP + 4-Phospho-L-aspartate (R00480, EC 2.7.2.4). Catalysed by aspartate kinase: C1I91_16995, C1I91_27595.
* 4-Phospho-L-aspartate <=> L-Aspartate 4-semialdehyde. L-Aspartate 4-semialdehyde + Orthophosphate + NADP+ <=> 4-Phospho-L-aspartate + NADPH + H+ (R02291, EC 1.2.1.11). Catalysed by aspartate-semialdehyde dehydrogenase: asd (C1I91_06890), C1I91_10035.
* L-Ribulose 5-phosphate <=> D-Xylulose 5-phosphate (R05850, EC 5.1.3.4). Catalysed by L-ribulose-5-phosphate 4-epimerase: araD (C1I91_17750).
* D-Fructose 6-phosphate <=> D-Fructose 1,6-bisphosphate. ATP + D-Fructose 6-phosphate <=> ADP + D-Fructose 1,6-bisphosphate (R00756, EC 2.7.1.11). Catalysed by 6-phosphofructokinase 1: pfkA (C1I91_26785); ATP-dependent phosphofructokinase / diphosphate-dependent phosphofructokinase: C1I91_20910, C1I91_22580.
* Sulfate <=> Adenylyl sulfate. ATP + Sulfate <=> Diphosphate + Adenylyl sulfate (R00529, EC 2.7.7.4). Catalysed by bifunctional enzyme CysN/CysC: C1I91_02195; sulfate adenylyltransferase subunit 2: C1I91_02190.
* Adenylyl sulfate <=> 3'-Phosphoadenylyl sulfate. ATP + Adenylyl sulfate <=> ADP + 3'-Phosphoadenylyl sulfate (R00509, EC 2.7.1.25). Catalysed by adenylylsulfate kinase: cysC (C1I91_02160); bifunctional enzyme CysN/CysC: C1I91_02195.
* Sulfite <=> Hydrogen sulfide. Hydrogen sulfide + 3 NADP+ + 3 H2O <=> Sulfite + 3 NADPH + 3 H+ (R00858, EC 1.8.1.2). Catalysed by anaerobic sulfite reductase subunit C: asrC (C1I91_22360); anaerobic sulfite reductase subunit B: C1I91_22365.
* Adenylyl sulfate <=> Sulfite. AMP + Sulfite + FAD <=> Adenylyl sulfate + FADH2 (R08553, EC 1.8.99.2). Catalysed by adenylylsulfate reductase, subunit A: C1I91_02180; adenylylsulfate reductase, subunit B: C1I91_02185.
* Nitrite <=> Ammonia. Ammonia + 2 H2O + 6 Oxidized ferredoxin <=> Nitrite + 6 Reduced ferredoxin + 6 H+ (R00790, EC 1.7.7.1). Catalysed by ferredoxin-nitrite reductase: C1I91_04140.
* (Z)-But-2-ene-1,2,3-tricarboxylate <=> (2S,3R)-3-Hydroxybutane-1,2,3-tricarboxylate. (2S,3R)-3-Hydroxybutane-1,2,3-tricarboxylate <=> (Z)-But-2-ene-1,2,3-tricarboxylate + H2O (R04425, EC 4.2.1.99). Catalysed by aconitate hydratase A / 2-methylisocitrate dehydratase: C1I91_22440.
* Acetylene <=> Ethylene. Acetylene + Reduced ferredoxin + 2 H+ + ATP + H2O <=> Ethylene + Oxidized ferredoxin + ADP + Orthophosphate (R05496, EC 1.18.6.1). Catalysed by nitrogenase molybdenum-iron protein alpha chain: nifD (C1I91_19410); nitrogenase iron protein NifH: nifH (C1I91_19425); nitrogenase molybdenum-iron protein beta chain: nifK (C1I91_19405).
* Ethylene glycol <=> Glycolaldehyde. Ethylene glycol + NAD+ <=> Glycolaldehyde + NADH + H+ (R01781, EC 1.1.1.77). Catalysed by lactaldehyde reductase: C1I91_22770, C1I91_22790.
* Glycolate <=> Glyoxylate. Glycolate + NADP+ <=> Glyoxylate + NADPH + H+ (R00465, EC 1.1.1.79). Catalysed by glyoxylate/hydroxypyruvate/2-ketogluconate reductase: C1I91_02000.
* Pyruvate <=> Phosphoenolpyruvate. ATP + Pyruvate <=> ADP + Phosphoenolpyruvate (R00200, EC 2.7.1.40). Catalysed by pyruvate kinase: pyk (C1I91_07500), C1I91_21720, pyk (C1I91_26780).
* Pyruvate <=> Acetyl-CoA. Acetyl-CoA + Formate <=> CoA + Pyruvate (R00212, EC 2.3.1.54). Catalysed by formate C-acetyltransferase: C1I91_20850.
* (S)-3-Hydroxybutanoyl-CoA <=> Acetoacetyl-CoA. (S)-3-Hydroxybutanoyl-CoA + NADP+ <=> Acetoacetyl-CoA + NADPH + H+ (R01976, EC 1.1.1.157). Catalysed by 3-hydroxybutyryl-CoA dehydrogenase: C1I91_05425.
* L-Glutamate <=> L-Glutamine. 2 L-Glutamate + NADP+ <=> L-Glutamine + 2-Oxoglutarate + NADPH + H+ (R00114, EC 1.4.1.13). Catalysed by glutamate synthase (NADPH) large chain: C1I91_22860; glutamate synthase (NADPH) small chain: C1I91_22855, gltA.
* 2-Oxoglutarate <=> Succinyl-CoA. 2-Oxoglutarate + CoA + NAD+ <=> Succinyl-CoA + CO2 + NADH + H+ (R08549, EC 1.2.1.105). Catalysed by 2-oxoglutarate dehydrogenase E2 component (dihydrolipoamide succinyltransferase): C1I91_12800.
* L-Glutamate <=> L-Glutamyl-tRNA(Glu). tRNA(Glu) + L-Glutamate + ATP <=> L-Glutamyl-tRNA(Glu) + Diphosphate + AMP (R05578, EC 6.1.1.17). Catalysed by glutamyl-tRNA synthetase: C1I91_24245.
* L-Glutamyl-tRNA(Glu) <=> (S)-4-Amino-5-oxopentanoate. L-Glutamyl-tRNA(Glu) + NADPH + H+ <=> (S)-4-Amino-5-oxopentanoate + tRNA(Glu) + NADP+ (R04109, EC 1.2.1.70). Catalysed by glutamyl-tRNA reductase: C1I91_22355.
* (S)-4-Amino-5-oxopentanoate <=> 5-Aminolevulinate. 5-Aminolevulinate <=> (S)-4-Amino-5-oxopentanoate (R02272, EC 5.4.3.8). Catalysed by glutamate-1-semialdehyde 2,1-aminomutase: hemL (C1I91_22330).
* 5-Aminolevulinate <=> Porphobilinogen. 2 5-Aminolevulinate <=> Porphobilinogen + 2 H2O (R00036, EC 4.2.1.24). Catalysed by porphobilinogen synthase: C1I91_22335.
* Porphobilinogen <=> Hydroxymethylbilane. 4 Porphobilinogen + H2O <=> Hydroxymethylbilane + 4 Ammonia (R00084, EC 2.5.1.61). Catalysed by hydroxymethylbilane synthase: C1I91_22345.
* Hydroxymethylbilane <=> Uroporphyrinogen III. Hydroxymethylbilane <=> Uroporphyrinogen III + H2O (R03165, EC 4.2.1.75). Catalysed by uroporphyrinogen III methyltransferase / synthase: cobA (C1I91_22340).
* Uroporphyrinogen III <=> Precorrin 2. 2 S-Adenosyl-L-methionine + Uroporphyrinogen III <=> 2 S-Adenosyl-L-homocysteine + Precorrin 2 (R03194, EC 2.1.1.107). Catalysed by uroporphyrinogen III methyltransferase / synthase: cobA.
* Isocitrate <=> 2-Oxoglutarate. Isocitrate + NAD+ <=> 2-Oxoglutarate + CO2 + NADH + H+ (R00709, EC 1.1.1.41). Catalysed by isocitrate dehydrogenase (NAD+): C1I91_22435.
* 3-Phospho-D-glycerate <=> 3-Phosphonooxypyruvate. 3-Phospho-D-glycerate + NAD+ <=> 3-Phosphonooxypyruvate + NADH + H+ (R01513, EC 1.1.1.95). Catalysed by D-3-phosphoglycerate dehydrogenase / 2-oxoglutarate reductase: C1I91_00320.
* D-Glyceraldehyde 3-phosphate <=> 3-Phospho-D-glycerate. D-Glyceraldehyde 3-phosphate + NADP+ + H2O <=> 3-Phospho-D-glycerate + NADPH + H+ (R01058, EC 1.2.1.9). Catalysed by glyceraldehyde-3-phosphate dehydrogenase (NADP+): C1I91_03380.
* Glycerone phosphate <=> Methylglyoxal. Glycerone phosphate <=> Methylglyoxal + Orthophosphate (R01016, EC 4.2.3.3). Catalysed by methylglyoxal synthase: mgsA (C1I91_07590).
* D-Fructose 6-phosphate <=> D-Erythrose 4-phosphate. D-Fructose 6-phosphate + Orthophosphate <=> Acetyl phosphate + D-Erythrose 4-phosphate + H2O (R00761, EC 4.1.2.22). Catalysed by xylulose-5-phosphate/fructose-6-phosphate phosphoketolase: C1I91_15875.
* D-Fructose 6-phosphate <=> D-Fructose 1,6-bisphosphate. Diphosphate + D-Fructose 6-phosphate <=> Orthophosphate + D-Fructose 1,6-bisphosphate (R00764, EC 2.7.1.90). Catalysed by ATP-dependent phosphofructokinase / diphosphate-dependent phosphofructokinase: C1I91_20910, C1I91_22580.
* D-Ribose 5-phosphate <=> 5-Phospho-alpha-D-ribose 1-diphosphate. ATP + D-Ribose 5-phosphate <=> AMP + 5-Phospho-alpha-D-ribose 1-diphosphate (R01049, EC 2.7.6.1). Catalysed by ribose-phosphate pyrophosphokinase: C1I91_03050, C1I91_10180, C1I91_16880.
* D-Lysine <=> 6-Amino-2-oxohexanoate. D-Lysine + 2-Oxo acid <=> 6-Amino-2-oxohexanoate + D-Amino acid (R02851, EC 2.6.1.21). Catalysed by D-alanine transaminase: C1I91_12655.
* L-Serine <=> O-Acetyl-L-serine. L-Serine + Acetyl-CoA <=> O-Acetyl-L-serine + CoA (R00586, EC 2.3.1.30). Catalysed by serine O-acetyltransferase: cysE (C1I91_24910).
* Hydrogen sulfide + O-Acetyl-L-serine <=> Acetate + L-Cysteine. O-Acetyl-L-serine + Hydrogen sulfide <=> L-Cysteine + Acetate (R00897, EC 2.5.1.47). Catalysed by cysteine synthase: C1I91_27550.
* L-Serine <=> 5,10-Methylenetetrahydromethanopterin. L-Serine + 5,6,7,8-Tetrahydromethanopterin <=> 5,10-Methylenetetrahydromethanopterin + Glycine + H2O (R09099, EC 2.1.2.1). Catalysed by glycine hydroxymethyltransferase: C1I91_09880.
* 2-Phospho-D-glycerate <=> 3-Phospho-D-glycerate (R01518, EC 5.4.2.11, 5.4.2.12). Catalysed by 2,3-bisphosphoglycerate-dependent phosphoglycerate mutase: C1I91_04205, C1I91_04800; 2,3-bisphosphoglycerate-independent phosphoglycerate mutase: C1I91_24755.
* alpha-D-Glucose 6-phosphate <=> beta-D-Fructose 6-phosphate (R02740, EC 5.3.1.9). Catalysed by glucose-6-phosphate isomerase: C1I91_05685.
* S-(Hydroxymethyl)glutathione <=> S-Formylglutathione. S-(Hydroxymethyl)glutathione + NAD+ <=> S-Formylglutathione + NADH + H+ (R06983, EC 1.1.1.284). Catalysed by S-(hydroxymethyl)glutathione dehydrogenase / alcohol dehydrogenase: C1I91_15620.
* D-Gluconic acid <=> 2-Keto-D-gluconic acid. D-Gluconic acid + NADP+ <=> 2-Keto-D-gluconic acid + NADPH + H+ (R01739, EC 1.1.1.215). Catalysed by glyoxylate/hydroxypyruvate/2-ketogluconate reductase: C1I91_02000.
* L-Aspartate 4-semialdehyde <=> (2S,4S)-4-Hydroxy-2,3,4,5-tetrahydrodipicolinate. L-Aspartate 4-semialdehyde + Pyruvate <=> (2S,4S)-4-Hydroxy-2,3,4,5-tetrahydrodipicolinate + H2O (R10147, EC 4.3.3.7). Catalysed by 4-hydroxy-tetrahydrodipicolinate synthase: C1I91_10030, C1I91_19585.
* Urea <=> HCO3- + Ammonia. Urea + 2 H2O <=> HCO3- + 2 Ammonia (R13420, EC 3.5.1.5). Catalysed by urease subunit alpha: ureC (C1I91_23405); urease subunit beta: ureB (C1I91_23410); urease subunit gamma: ureA (C1I91_23415).
* Ammonia <=> L-Glutamine. ATP + L-Glutamate + Ammonia <=> ADP + Orthophosphate + L-Glutamine (R00253, EC 6.3.1.2). Catalysed by glutamine synthetase: glnA (C1I91_01025), C1I91_02520, C1I91_02525.
* Acrylic acid <=> Acrylamide. Acrylic acid + Ammonia <=> Acrylamide + H2O (R05551, EC 3.5.1.4). Catalysed by amidase: C1I91_12560.
* 3'-Phosphoadenylyl sulfate <=> Adenylyl sulfate. 3'-Phosphoadenylyl sulfate + H2O <=> Adenylyl sulfate + Orthophosphate (R00508, EC 3.1.3.7). Catalysed by bifunctional oligoribonuclease and PAP phosphatase NrnA: C1I91_17030.
* O-Succinyl-L-homoserine + Hydrogen sulfide <=> L-Homocysteine + Succinate (R01288, EC 2.5.1.48). Catalysed by cystathionine gamma-synthase: C1I91_15300.
* Hydrogen sulfide <=> Sulfite. Sulfite + 3 NADH + 3 H+ <=> Hydrogen sulfide + 3 NAD+ + 3 H2O (R10146). Catalysed by anaerobic sulfite reductase subunit C: asrC; anaerobic sulfite reductase subunit B: C1I91_22365.
* Nitrogen <=> Ammonia. 16 ATP + Nitrogen + 8 Reduced ferredoxin + 8 H+ + 16 H2O <=> 16 Orthophosphate + 16 ADP + 8 Oxidized ferredoxin + 2 Ammonia + Hydrogen (R05185, EC 1.18.6.1). Catalysed by nitrogenase molybdenum-iron protein alpha chain: nifD; nitrogenase iron protein NifH: nifH; nitrogenase molybdenum-iron protein beta chain: nifK.
* D-Glucose 1-phosphate <=> UDP-glucose. UTP + D-Glucose 1-phosphate <=> Diphosphate + UDP-glucose (R00289, EC 2.7.7.9). Catalysed by UTP--glucose-1-phosphate uridylyltransferase: galU (C1I91_25310).
* UDP-glucose <=> UDP-glucuronate. UDP-glucose + H2O + 2 NAD+ <=> UDP-glucuronate + 2 NADH + 2 H+ (R00286, EC 1.1.1.22). Catalysed by UDPglucose 6-dehydrogenase: C1I91_25495, C1I91_25645.
* Ethanol <=> Acetaldehyde. Ethanol + NAD+ <=> Acetaldehyde + NADH + H+ (R00754, EC 1.1.1.1). Catalysed by S-(hydroxymethyl)glutathione dehydrogenase / alcohol dehydrogenase: C1I91_15620; acetaldehyde dehydrogenase / alcohol dehydrogenase: C1I91_09540.
* D-Fructose 1-phosphate <=> Glycerone phosphate. D-Fructose 1-phosphate <=> Glycerone phosphate + D-Glyceraldehyde (R02568, EC 4.1.2.13). Catalysed by fructose-bisphosphate aldolase, class II: fba.
* alpha-D-Glucose <=> beta-D-Glucose (R01602, EC 5.1.3.3). Catalysed by aldose 1-epimerase: C1I91_17735.
* beta-D-Glucose <=> beta-D-Glucose 6-phosphate. ATP + beta-D-Glucose <=> ADP + beta-D-Glucose 6-phosphate (R01600, EC 2.7.1.2). Catalysed by glucokinase: C1I91_24350, C1I91_27395.
* alpha-D-Glucose <=> alpha-D-Glucose 6-phosphate. ATP + alpha-D-Glucose <=> ADP + alpha-D-Glucose 6-phosphate (R01786, EC 2.7.1.2). Catalysed by glucokinase: C1I91_24350, C1I91_27395.
* D-Glucose 1-phosphate <=> alpha-D-Glucose 6-phosphate (R00959, EC 5.4.2.2). Catalysed by phosphoglucomutase: C1I91_10295.
* Butanal <=> Butanoyl-CoA. Butanal + CoA + NAD+ <=> Butanoyl-CoA + NADH + H+ (R01172, EC 1.2.1.10). Catalysed by acetaldehyde dehydrogenase / alcohol dehydrogenase: C1I91_09540.
* Butanoyl-CoA <=> Crotonoyl-CoA. Butanoyl-CoA + NAD+ <=> Crotonoyl-CoA + NADH + H+ (R01171, EC 1.3.1.44). Catalysed by enoyl-[acyl-carrier protein] reductase / trans-2-enoyl-CoA reductase (NAD+): C1I91_27870.
* Butanoyl-CoA <=> Crotonoyl-CoA. Butanoyl-CoA + FAD <=> FADH2 + Crotonoyl-CoA (R01175, EC 1.3.8.1). Catalysed by butyryl-CoA dehydrogenase: C1I91_05410.
* Benzoyl phosphate <=> Benzoate. Benzoyl phosphate + H2O <=> Benzoate + Orthophosphate (R01421, EC 3.6.1.7). Catalysed by acylphosphatase: C1I91_09570.
* D-Glucuronate <=> D-Fructuronate (R01482, EC 5.3.1.12). Catalysed by glucuronate isomerase: C1I91_07850, C1I91_23630.
* L-Homoserine <=> O-Phospho-L-homoserine. ATP + L-Homoserine <=> ADP + O-Phospho-L-homoserine (R01771, EC 2.7.1.39). Catalysed by homoserine kinase: C1I91_27610.
* O-Phospho-L-homoserine <=> L-Threonine. O-Phospho-L-homoserine + H2O <=> L-Threonine + Orthophosphate (R01466, EC 4.2.3.1). Catalysed by threonine synthase: C1I91_27615.
* L-Threonine <=> Glycine. L-Threonine <=> Glycine + Acetaldehyde (R00751, EC 4.1.2.48). Catalysed by threonine aldolase: C1I91_02070.
* L-Homoserine <=> L-Aspartate 4-semialdehyde. L-Homoserine + NAD+ <=> L-Aspartate 4-semialdehyde + NADH + H+ (R01773, EC 1.1.1.3). Catalysed by homoserine dehydrogenase: C1I91_02245, C1I91_23115, C1I91_27590.
* L-Homoserine <=> L-Aspartate 4-semialdehyde. L-Homoserine + NADP+ <=> L-Aspartate 4-semialdehyde + NADPH + H+ (R01775, EC 1.1.1.3). Catalysed by homoserine dehydrogenase: C1I91_02245, C1I91_23115, C1I91_27590.
* L-Homoserine <=> O-Succinyl-L-homoserine. Succinyl-CoA + L-Homoserine <=> CoA + O-Succinyl-L-homoserine (R01777, EC 2.3.1.46). Catalysed by homoserine O-succinyltransferase/O-acetyltransferase: C1I91_23120.
* L-Rhamnose <=> L-Rhamnulose (R02437, EC 5.3.1.14). Catalysed by L-rhamnose isomerase: rhaA (C1I91_22800).
* L-Rhamnulose <=> L-Rhamnulose 1-phosphate. ATP + L-Rhamnulose <=> ADP + L-Rhamnulose 1-phosphate (R03014, EC 2.7.1.5). Catalysed by rhamnulokinase: rhaB (C1I91_22805).
* L-Rhamnulose 1-phosphate <=> (S)-Lactaldehyde + Glycerone phosphate. L-Rhamnulose 1-phosphate <=> Glycerone phosphate + (S)-Lactaldehyde (R02263, EC 4.1.2.19). Catalysed by rhamnulose-1-phosphate aldolase: C1I91_22795.
* (S)-Lactate <=> Pyruvate. (S)-Lactate + NAD+ <=> Pyruvate + NADH + H+ (R00703, EC 1.1.1.27). Catalysed by L-lactate dehydrogenase: C1I91_20820, C1I91_27220.
* LL-2,6-Diaminoheptanedioate <=> meso-2,6-Diaminoheptanedioate (R02735, EC 5.1.1.7). Catalysed by diaminopimelate epimerase: C1I91_09545.
* meso-2,6-Diaminoheptanedioate <=> L-Lysine. meso-2,6-Diaminoheptanedioate <=> L-Lysine + CO2 (R00451, EC 4.1.1.20). Catalysed by diaminopimelate decarboxylase: lysA (C1I91_26010).
* D-Fructose <=> D-Fructose 1-phosphate. Protein N(pi)-phospho-L-histidine + D-Fructose <=> Protein histidine + D-Fructose 1-phosphate (R03232, EC 2.7.1.202). Catalysed by fructose PTS system EIIBC or EIIC component: C1I91_00120.
* 2-Carboxy-2,5-dihydro-5-oxofuran-2-acetate <=> 2-Oxo-2,3-dihydrofuran-5-acetate. 2-Carboxy-2,5-dihydro-5-oxofuran-2-acetate <=> 2-Oxo-2,3-dihydrofuran-5-acetate + CO2 (R03470, EC 4.1.1.44). Catalysed by 4-carboxymuconolactone decarboxylase: C1I91_15240, C1I91_21585.
* D-Allose 6-phosphate <=> D-Allulose 6-phosphate (R09030, EC 5.3.1.6). Catalysed by ribose 5-phosphate isomerase B: rpiB.
* 2,3,4,5-Tetrahydrodipicolinate <=> (2S,4S)-4-Hydroxy-2,3,4,5-tetrahydrodipicolinate. 2,3,4,5-Tetrahydrodipicolinate + NAD+ + H2O <=> (2S,4S)-4-Hydroxy-2,3,4,5-tetrahydrodipicolinate + NADH + H+ (R04198, EC 1.17.1.8). Catalysed by 4-hydroxy-tetrahydrodipicolinate reductase: C1I91_10025.
* 2,3,4,5-Tetrahydrodipicolinate <=> (2S,4S)-4-Hydroxy-2,3,4,5-tetrahydrodipicolinate. 2,3,4,5-Tetrahydrodipicolinate + NADP+ + H2O <=> (2S,4S)-4-Hydroxy-2,3,4,5-tetrahydrodipicolinate + NADPH + H+ (R04199, EC 1.17.1.8). Catalysed by 4-hydroxy-tetrahydrodipicolinate reductase: C1I91_10025.
* 2,3,4,5-Tetrahydrodipicolinate <=> N-Succinyl-2-L-amino-6-oxoheptanedioate. Succinyl-CoA + 2,3,4,5-Tetrahydrodipicolinate + H2O <=> CoA + N-Succinyl-2-L-amino-6-oxoheptanedioate (R04365, EC 2.3.1.117). Catalysed by 2,3,4,5-tetrahydropyridine-2,6-dicarboxylate N-succinyltransferase: dapD (C1I91_10010).
* N-Succinyl-LL-2,6-diaminoheptanedioate <=> N-Succinyl-2-L-amino-6-oxoheptanedioate. N-Succinyl-LL-2,6-diaminoheptanedioate + 2-Oxoglutarate <=> N-Succinyl-2-L-amino-6-oxoheptanedioate + L-Glutamate (R04475, EC 2.6.1.17). Catalysed by acetylornithine/N-succinyldiaminopimelate aminotransferase: C1I91_04980, C1I91_24410.
* Chloroacetic acid <=> Glycolate. Chloroacetic acid + H2O <=> Glycolate + Hydrochloric acid (R05287, EC 3.8.1.2). Catalysed by 2-haloacid dehalogenase: C1I91_13565.
* trans-3-Chloro-2-propene-1-ol <=> trans-3-Chloroallyl aldehyde. trans-3-Chloro-2-propene-1-ol + NAD+ <=> trans-3-Chloroallyl aldehyde + NADH + H+ (R05233, EC 1.1.1.1). Catalysed by S-(hydroxymethyl)glutathione dehydrogenase / alcohol dehydrogenase: C1I91_15620; acetaldehyde dehydrogenase / alcohol dehydrogenase: C1I91_09540.
* cis-3-Chloro-2-propene-1-ol <=> cis-3-Chloroallyl aldehyde. cis-3-Chloro-2-propene-1-ol + NAD+ <=> cis-3-Chloroallyl aldehyde + NADH + H+ (R05234, EC 1.1.1.1). Catalysed by S-(hydroxymethyl)glutathione dehydrogenase / alcohol dehydrogenase: C1I91_15620; acetaldehyde dehydrogenase / alcohol dehydrogenase: C1I91_09540.
* D-Mannonate <=> 2-Dehydro-3-deoxy-D-gluconate. D-Mannonate <=> 2-Dehydro-3-deoxy-D-gluconate + H2O (R05606, EC 4.2.1.8). Catalysed by mannonate dehydratase: uxuA (C1I91_23635).
* 1-Hydroxymethylnaphthalene <=> 1-Naphthaldehyde. 1-Hydroxymethylnaphthalene + NAD+ <=> 1-Naphthaldehyde + NADH + H+ (R06917, EC 1.1.1.1). Catalysed by S-(hydroxymethyl)glutathione dehydrogenase / alcohol dehydrogenase: C1I91_15620; acetaldehyde dehydrogenase / alcohol dehydrogenase: C1I91_09540.
* (2-Naphthyl)methanol <=> 2-Naphthaldehyde. (2-Naphthyl)methanol + NAD+ <=> 2-Naphthaldehyde + NADH + H+ (R06927, EC 1.1.1.1). Catalysed by S-(hydroxymethyl)glutathione dehydrogenase / alcohol dehydrogenase: C1I91_15620; acetaldehyde dehydrogenase / alcohol dehydrogenase: C1I91_09540.
* 2-Phenylacetamide <=> Phenylacetic acid. 2-Phenylacetamide + H2O <=> Phenylacetic acid + Ammonia (R02540, EC 3.5.1.4). Catalysed by amidase: C1I91_12560.
* 3-Hydroxy-5-oxohexanoate <=> 3-Hydroxy-5-oxohexanoyl-CoA. 3-Hydroxy-5-oxohexanoate + Acetyl-CoA <=> 3-Hydroxy-5-oxohexanoyl-CoA + Acetate (R07832, EC 2.8.3.8). Catalysed by acetate CoA/acetoacetate CoA-transferase alpha subunit: C1I91_22755; acetate CoA/acetoacetate CoA-transferase beta subunit: C1I91_22760.
* Benzamide <=> Benzoate. Benzamide + H2O <=> Benzoate + Ammonia (R05590, EC 3.5.1.4). Catalysed by amidase: C1I91_12560.
* 2,4-Diamino-6-nitrotoluene <=> 2,4-Diamino-6-hydroxylaminotoluene (R08034, EC 1.12.99.6, 1.2.7.4). Catalysed by anaerobic carbon-monoxide dehydrogenase iron sulfur subunit: C1I91_10770; anaerobic carbon-monoxide dehydrogenase catalytic subunit: cooS; hydrogenase large subunit: C1I91_24050; hydrogenase small subunit: C1I91_24055.
* scyllo-Inositol <=> 2,4,6/3,5-Pentahydroxycyclohexanone. scyllo-Inositol + NADP+ <=> 2,4,6/3,5-Pentahydroxycyclohexanone + NADPH + H+ (R09954, EC 1.1.1.-). Catalysed by scyllo-inositol 2-dehydrogenase (NADP+): C1I91_06715.

Other genes on the map
* C1I91_24075: cupin domain-containing protein [K26933; EC 4.2.99.25]

This pathway is Microbial metabolism in diverse environments - Clostridium manihotivorum.
KEGG pathway cmah01120
Class: Pathway map

Modules complete in this genome
* Pentose phosphate pathway, non-oxidative phase, fructose-6P => ribose-5P (M00007)
* Galacturonate degradation, bacteria, galacturonate => pyruvate + glyceraldehyde-3P (M00631)
* Phosphate acetyltransferase-acetate kinase pathway, acetyl-CoA => acetate (M00579)
* Nitrogen fixation, nitrogen => ammonia (M00175)
